# De Novo Triacylglycerol Biosynthesis TG(14:1(9Z)/16:1(9Z)/18:3(6Z,9Z,12Z)) (SMP0020808, PW021683)

Organism: Homo sapiens
Category: Metabolic

## Description
A triglyceride (TG, triacylglycerol, TAG, or triacylglyceride) is an ester derived from glycerol and three fatty acids. Triglycerides are the main constituents of body fat in humans and other animals, as well as vegetable fat. They are also present in the blood to enable the bidirectional transference of adipose fat and blood glucose from the liver, and are a major component of human skin oils. (Wikipedia) De novo biosynthesis of triglycerides is also known as the phosphatidic acid pathway, and it is mainly associated with the liver and adipose tissue. All membrane-localized enzymes are coloured dark green in the image. First, dihydroxyacetone phosphate (or glycerone phosphate) from glycolysis is used by the cytosolic enzyme glycerol-3-phosphate dehydrogenase [NAD(+)] to synthesize sn-glycerol 3-phosphate. Second, the mitochondrial outer membrane enzyme glycerol-3-phosphate acyltransferase esterifies an acyl-group to the sn-1 position of sn-glycerol 3-phosphate to form 1-acyl-sn-glycerol 3-phosphate (lysophosphatidic acid or LPA). The next three steps are localized to the endoplasmic reticulum membrane. The enzyme 1-acyl-sn-glycerol-3-phosphate acyltransferase converts LPA into phosphatidic acid (1,2-diacyl-sn-glycerol 3-phosphate) by esterifying an acyl-group to the sn-2 position of the glycerol backbone. Next, magnesium-dependent phosphatidate phosphatase catalyzes the conversion of phosphatidic acid into diacylglycerol. Last, the enzyme diacylglycerol O-acyltransferase synthesizes triacylglycerol from diacylglycerol and a fatty acyl-CoA.

## Reactions
1. NADH + Dihydroxyacetone phosphate + Hydrogen Ion => NAD + Glycerol 3-phosphate; catalysed by Glycerol-3-phosphate dehydrogenase [NAD(+)], cytoplasmic (GPD1)
2. Myristoleoyl-CoA + Glycerol 3-phosphate => Coenzyme A + LPA(14:1(9Z)/0:0); catalysed by Glycerol-3-phosphate acyltransferase 1, mitochondrial (GPAM)
3. LPA(14:1(9Z)/0:0) + Palmitoleyl-CoA => Coenzyme A + PA(14:1(9Z)/16:1(9Z)); catalysed by 1-acyl-sn-glycerol-3-phosphate acyltransferase alpha (AGPAT1)
4. PA(14:1(9Z)/16:1(9Z)) + Water => Phosphate + DG(14:1(9Z)/16:1(9Z)/0:0); catalysed by Phosphatidate phosphatase LPIN1 (LPIN1)
5. gamma-Linolenoyl-CoA + DG(14:1(9Z)/16:1(9Z)/0:0) => Coenzyme A + TG(14:1(9Z)/16:1(9Z)/18:3(6Z,9Z,12Z)); catalysed by Diacylglycerol O-acyltransferase 1 (DGAT1)

## Linked pathways
Glycolysis via Dihydroxyacetone phosphate

## Proteins
Glycerol-3-phosphate acyltransferase 1, mitochondrial (GPAM, Q9HCL2); Glycerol-3-phosphate dehydrogenase [NAD(+)], cytoplasmic (GPD1, P21695); 1-acyl-sn-glycerol-3-phosphate acyltransferase alpha (AGPAT1, Q99943); Diacylglycerol O-acyltransferase 1 (DGAT1, O75907); Phosphatidate phosphatase LPIN1 (LPIN1, Q14693)

## Metabolites
Coenzyme A; DG(14:1(9Z)/16:1(9Z)/0:0); Dihydroxyacetone phosphate; Glycerol 3-phosphate; Hydrogen Ion; LPA(14:1(9Z)/0:0); Myristoleoyl-CoA; NAD; NADH; PA(14:1(9Z)/16:1(9Z)); Palmitoleyl-CoA; Phosphate; TG(14:1(9Z)/16:1(9Z)/18:3(6Z,9Z,12Z)); Water; gamma-Linolenoyl-CoA

## References
PMID 18238778, PMID 21873652, PMID 16214399, PMID 8944226, PMID 24549054, PMID 7772607, PMID 14702039, PMID 17974005